One subsystem of 1496.3075.PATRIC.KEGGprot.bhi (csbl/cdifficile_diet_interactions), a genome-scale metabolic model of an organism or community that the file does not name: 6 reactions and 3 genes.
The model file names no subsystems; reactions are grouped by the subsystem or pathway that their identifiers have in BiGG, VMH, KEGG or MetaCyc, so a group may be only a fragment of its pathway.
Gene identifiers with a prefix, such as cdc:CD196_2070, appear to be sequence matches in KEGG and can belong to other species.

reaction | equation | compartment | EC | gene rule | PMID
(S)-Methylmalonate semialdehyde:NAD+ oxidoreductase | 3-Oxo-2-methylpropanoate + H2O + NAD <-> Methylmalonate + NADH + 2 H+ | cytosol | 1.2.1.3 | cdc:CD196_2070 | -
Isovaleryl-Coa Dehydrogenase | Isovaleryl-CoA + FAD <-> Dimethylacryloyl-CoA + FADH2 | cytosol | 1.3.8.4, 1.3.99.10, 1.3.99.3 | psyt:DSAG12_01122 | -
3-methyl-2-oxobutanoate dehydrogenase, 4-Methyl-2-oxopentanoate transforming | TPP + 4MOP + H+ <-> 3-Methyl-1-hydroxybutyl-TPP + CO2 | cytosol | 1.2.4.4 | vbs:EGM51_15505 | -
3-methyl-2-oxobutanoate dehydrogenase, 3-Methyl-2-oxopentanoate transforming | 3MOP + TPP + H+ <-> 2-Methyl-1-hydroxybutyl-TPP + CO2 | cytosol | 1.2.4.4 | vbs:EGM51_15505 | -
3-methyl-2-oxobutanoate dehydrogenase, 2-Methyl-1-hydroxypropyl-ThPP transforming | 2-Methyl-1-hydroxypropyl-TPP + Lipoamide <-> TPP + S-(2-Methylpropionyl)-dihydrolipoamide | cytosol | 1.2.4.4 | vbs:EGM51_15505 | -
3-methyl-2-oxobutanoate dehydrogenase | TPP + H+ + 3-Methyl-2-oxobutanoate <-> CO2 + 2-Methyl-1-hydroxypropyl-TPP | cytosol | 1.2.4.4 | vbs:EGM51_15505 | -

Subsystem: Valine, leucine and isoleucine degradation